Cardiolipin Biosynthesis CL(i-13:0/a-15:0/a-21:0/i-20:0) (SMP0055672, PW056589)

Organism: Homo sapiens
Category: Disease

Description:
Cardiolipin (CL) is an important component of the inner mitochondrial membrane where it constitutes about 20% of the total lipid composition. It is essential for the optimal function of numerous enzymes that are involved in mitochondrial energy metabolism. (Wikipedia) Cardiolipin biosynthesis occurs mainly in the mitochondria, but there also exists an alternative synthesis route for CDP-diacylglycerol that takes place in the endoplasmic reticulum. This second route may supplement this pathway. All membrane-localized enzymes are coloured dark green in the image. First, dihydroxyacetone phosphate (or glycerone phosphate) from glycolysis is used by the cytosolic enzyme glycerol-3-phosphate dehydrogenase [NAD(+)] to synthesize sn-glycerol 3-phosphate. Second, the mitochondrial outer membrane enzyme glycerol-3-phosphate acyltransferase esterifies an acyl-group to the sn-1 position of sn-glycerol 3-phosphate to form 1-acyl-sn-glycerol 3-phosphate (lysophosphatidic acid or LPA). Third, the enzyme 1-acyl-sn-glycerol-3-phosphate acyltransferase converts LPA into phosphatidic acid (PA or 1,2-diacyl-sn-glycerol 3-phosphate) by esterifying an acyl-group to the sn-2 position of the glycerol backbone. PA is then transferred to the inner mitochondrial membrane to continue cardiolipin synthesis. Fourth, magnesium-dependent phosphatidate cytidylyltransferase catalyzes the conversion of PA into CDP-diacylglycerol. Fifth, CDP-diacylglycerol--glycerol-3-phosphate 3-phosphatidyltransferase synthesizes phosphatidylglycerophosphate (PGP). Sixth, phosphatidylglycerophosphatase and protein-tyrosine phosphatase dephosphorylates PGP to form phosphatidylglycerol (PG). Last, cardiolipin synthase catalyzes the synthesis of cardiolipin by transferring a phosphatidyl group from a second CDP-diacylglycerol to PG. It requires a divalent metal cation cofactor. Newly synthesized cardiolipins undergo remodeling, a process carried out by the enzyme tafazzin. A mutated tafazzin gene disrupts this post-synthetic remodeling and causes Barth syndrome (BTHS), an X-linked human disease (PMID: 16973164). BTHS patients seem to lack acyl specificity and consequently, many potential cardiolipin species can exist (PMID: 16226238).

Reactions and transport:
1. NADH + Dihydroxyacetone phosphate + Hydrogen Ion => NAD + Glycerol 3-phosphate; enzyme: Glycerol-3-phosphate dehydrogenase [NAD(+)], cytoplasmic (GPD1)
2. Isotridecanoyl-CoA + Glycerol 3-phosphate => Coenzyme A + LPA(i-13:0/0:0); enzyme: Glycerol-3-phosphate acyltransferase 1, mitochondrial (GPAM)
3. LPA(i-13:0/0:0) + Anteisopentadecanoyl-CoA => Coenzyme A + PA(i-13:0/a-15:0); enzyme: 1-acyl-sn-glycerol-3-phosphate acyltransferase epsilon (AGPAT5)
4. Cytidine triphosphate + PA(i-13:0/a-15:0) => CDP-DG(i-13:0/a-15:0) + Pyrophosphate; enzyme: Phosphatidate cytidylyltransferase 2 (CDS2); EC 2.7.7.41
5. CDP-DG(i-13:0/a-15:0) + Glycerol 3-phosphate => PGP(i-13:0/a-15:0) + Cytidine monophosphate; enzyme: CDP-diacylglycerol--glycerol-3-phosphate 3-phosphatidyltransferase, mitochondrial (PGS1); EC 2.7.8.5
6. PGP(i-13:0/a-15:0) + Water => PG(i-13:0/a-15:0) + Phosphate; enzyme: Phosphatidylglycerophosphatase and protein-tyrosine phosphatase 1 (PTPMT1)
7. CDP-DG(a-21:0/i-20:0) + PG(i-13:0/a-15:0) => Cytidine monophosphate + CL(i-13:0/a-15:0/a-21:0/i-20:0); enzyme: Cardiolipin synthase (CRLS1)

Linked pathways:
Glycolysis via Dihydroxyacetone phosphate

Proteins:
Phosphatidate cytidylyltransferase 2 (CDS2, O95674); Cardiolipin synthase (CRLS1, Q9UJA2); CDP-diacylglycerol--glycerol-3-phosphate 3-phosphatidyltransferase, mitochondrial (PGS1, Q32NB8); Glycerol-3-phosphate acyltransferase 1, mitochondrial (GPAM, Q9HCL2); Glycerol-3-phosphate dehydrogenase [NAD(+)], cytoplasmic (GPD1, P21695); Phosphatidylglycerophosphatase and protein-tyrosine phosphatase 1 (PTPMT1, Q8WUK0); 1-acyl-sn-glycerol-3-phosphate acyltransferase epsilon (AGPAT5, Q9NUQ2)

Metabolites:
Anteisopentadecanoyl-CoA; CDP-DG(a-21:0/i-20:0); CDP-DG(i-13:0/a-15:0); CL(i-13:0/a-15:0/a-21:0/i-20:0); Coenzyme A; Cytidine monophosphate; Cytidine triphosphate; Dihydroxyacetone phosphate; Glycerol 3-phosphate; Hydrogen Ion; Isotridecanoyl-CoA; LPA(i-13:0/0:0); NAD; NADH; PA(i-13:0/a-15:0); PG(i-13:0/a-15:0); PGP(i-13:0/a-15:0); Phosphate; Pyrophosphate; Water

References:
PMID 16678169, PMID 21173190, PMID 22409430, PMID 18238778, PMID 16460752, PMID 24549054, PMID 7772607, PMID 14702039, PMID 17974005